Amino sugar and nucleotide sugar metabolism in Bacteroides fragilis YCH46
Subsystem of 295405.11 (emmamglass/PATHGENN), a genome-scale metabolic model of Bacteroides fragilis YCH46. It holds 21 reactions and 61 genes.
The model file names no subsystems; reactions are grouped by the subsystem or pathway that their identifiers have in BiGG, VMH, KEGG or MetaCyc, so a group may be only a fragment of its pathway.
Identifiers like bfr:BF1736 are KEGG genes, often of other species, which seem to stand in for this genome's matching genes.

reaction | equation | compartment | EC | gene rule | PMID
rxn15005_c: chitobiose N-acetylglucosaminohydrolase | Chitobiose + H2O ⇌ 2 N-Acetyl-beta-D-glucosamine | cytosol | 3.2.1.52 | bfr:BF1736 or fgg:FSB75_00750 or bfr:BF1036 or gdj:Gdia_1396 or grs:C7S20_18485 or ssut:TL13_1157 or pth:PTH_2281 or ecog:FIV45_17100 or hhd:HBHAL_2473 or tfo:BFO_0004 or bfr:BF0740 or bfr:BF2136 or chit:FW415_11335 or ark:D6B99_12610 or bfr:BF0381 or bfr:BF1734 or bfr:BF3249 or rbar:AWN76_000305 or bfr:BF3819 or bfr:BF4250 or sor:SOR_1642 or bfr:BF3246 or abra:BN85314460 | -
rxn15161_c: N-acetyl-D-glucosamine 2-epimerase | N-Acetyl-beta-D-glucosamine ⇌ N-Acetyl-D-mannosamine | cytosol | 5.1.3.8 | bfr:BF1707 or bfs:BF9343_3946 | -
rxn15267_c: N-Acetylneuraminate pyruvate-lyase (N-acetyl-D-mannosamine-forming) | 5-acetamido-3,5-dideoxy-D-glycero-beta-D-galacto-non-2-ulopyranosonate ⇌ N-Acetyl-D-mannosamine + Pyruvate | cytosol | 4.1.3.3 | bfr:BF1706 or bfr:BF3940 | -
rxn31936_c: Atp:D-Glucosamine 6-Phosphotransferase | GLUM + ATP ⇌ D-Glucosamine phosphate + ADP + H+ | cytosol | 2.7.1.1, 2.7.1.8 | pgi:PG_1100 or bfr:BF2523 | -
rxn01484_c: N-Acetyl-D-glucosamine-6-phosphate amidohydrolase | N-Acetyl-D-glucosamine 6-phosphate + H2O ⇌ Acetate + D-Glucosamine phosphate | cytosol | 3.5.1.25 | bfr:BF2735 or bfr:BF3115 | -
rxn15061_c: D-Glucosamine-6-Phosphate Aminohydrolase (Ketol Isomerizing) | H2O + D-Glucosamine phosphate ⇌ NH3 + 6-O-phosphonato-beta-D-fructofuranose | cytosol | 3.5.99.6 | bfr:BF0984 or bfr:BF3116 | -
rxn16543_c: Udp-N-Acetylglucosamine Hydro-Lyase (Inverting; Udp-2-Acetamido-2,6-Dideoxy-Beta-L-Arabino-Hexos-4-Ulose-Forming) | UDP-N-acetylglucosamine → UDP-2-acetamido-2,6-dideoxy-beta-L-arabino-4-hexulose + H2O | cytosol | 4.2.1.115 | bfr:BF1844 or bfr:BF1106 or nct:NMSP_0142 or halp:DOS48_05285 or bfr:BF2570 | -
rxn16666_c: Udp-4-Amino-4,6-Dideoxy-N-Acetyl-Beta-L-Altrosamine:2-Oxoglutarate Aminotransferase | UDP-2-acetamido-4-amino-2,4,6-trideoxy-beta-L-altrose + 2-Oxoglutarate ⇌ L-Glutamate + UDP-2-acetamido-2,6-dideoxy-beta-L-arabino-4-hexulose | cytosol | 2.6.1.92 | mcub:MCBB_1288 | -
rxn07474_c: rxn07474 | UDP-L-Ara4O + L-Glutamate ⇌ UDP-L-Ara4N + 2-Oxoglutarate | cytosol | 2.6.1.87, 2.6.1.92 | chro:CXB49_18525 or cvc:BKX93_16865 | -
rxn00297_c: UDP-N-acetyl-D-glucosamine 2-epimerase | UDP-N-acetylglucosamine ⇌ UDP-N-acetyl-D-mannosamine | cytosol | 5.1.3.14 | bfr:BF3656 or bfr:BF1100 or bfb:VU15_08050 or bfr:BF4509 or sfla:SPHFLASMR4Y_02426 or bfr:BF2569.1 | -
rxn02377_c: UDP-N-acetyl-D-mannosamine:NAD+ 1-oxidoreductase | H2O + 2 NAD + UDP-N-acetyl-D-mannosamine ⇌ UDP-N-acetyl-D-mannosaminouronate + 2 NADH + 3 H+ | cytosol | 1.1.1.-, 1.1.1.336 | bfr:BF1099 or bfr:BF4510 | -
rxn07476_c: Udp-4-Deoxy-4-Formamido-L-Arabinose:Undecaprenyl-Phosphate 4-Deoxy-4-Formamido-L-Arabinosyltransferase | UDP-L-Ara4FN + H+ + Undecaprenylphosphate ⇌ Undecaprenyl phosphate alpha-L-Ara4FN + UDP | cytosol | 2.4.2.-, 2.7.8.30 | dbr:Deba_2097 | -
rxn02974_c: rxn02974 | CDP-4-dehydro-3,6-dideoxy-D-glucose + NADPH + H+ ⇌ CDPparatose + NADP | cytosol | 1.-.-.-, 1.1.1.342 | saf:SULAZ_1205 | -
rxn02285_c: UDP-N-acetylmuramate:NADP+ oxidoreductase | NADP + UDP-MurNAc ⇌ UDP-N-acetylglucosamine enolpyruvate + NADPH + H+ | cytosol | 1.1.1.158, 1.3.1.98 | bfr:BF2985 or ene:ENT_17020 | -
rxn02284_c: UDP-N-acetylmuramate:NADP+ oxidoreductase | UDP-MurNAc + NAD ⇌ NADH + H+ + UDP-N-acetylglucosamine enolpyruvate | cytosol | 1.1.1.158, 1.3.1.98 | bfr:BF2985 or ene:ENT_17020 | -
rxn15146_c: CTP:N-acetylneuraminate cytidylyltransferase | 5-acetamido-3,5-dideoxy-D-glycero-beta-D-galacto-non-2-ulopyranosonate + CTP → CMP-N-acetylneuraminate + PPi + H+ | cytosol | 2.7.7.43 | ag:WP_005897387 or bfb:VU15_18210 or asi:ASU2_01190 | -
rxn02943_c: Ctp:N-Glycoloylneuraminate Cytidylyltransferase | NeuNGc + CTP → CMP-NeuNGc + PPi + H+ | cytosol | 2.7.7.43 | ag:WP_005897387 or bfb:VU15_18210 or asi:ASU2_01190 | -
rxn00461_c: Phosphoenolpyruvate:Udp-N-Acetyl-D-Glucosamine 1-Carboxyvinyl-Transferase | UDP-N-acetylglucosamine + Phosphoenolpyruvate → UDP-N-acetylglucosamine enolpyruvate + Phosphate | cytosol | 2.5.1.7 | brz:CFK38_10040 or bfr:BF3702 | -
rxn15745_c: N-Acetylmuramate 6-Phosphate Hydro-Lyase (N-Acetyl-D-Glucosamine 6-Phosphate Forming) | 2-acetamido-3-O-[(1R)-1-carboxylatoethyl]-2-deoxy-6-O-phosphonato-beta-D-glucopyranose + H2O ⇌ D-Lactate + N-Acetyl-D-glucosamine 6-phosphate | cytosol | 4.2.1.126 | bfr:BF0426 | -
rxn01750_c: CDPglucose 4,6-hydro-lyase | CDP-glucose → CDP-4-dehydro-6-deoxy-D-glucose + H2O | cytosol | 4.2.1.45 | bfr:BF1536 | -
rxn04703_c: rxn04703 | H2O + 2 NAD + UDP-N-acetyl-D-galactosamine ⇌ UDP-N-acetyl-D-galactosaminuronic acid + 2 NADH + 3 H+ | cytosol | 1.1.1.- | bfr:BF1441 | -